One subsystem of 260223_iJN1463_updated_6 (AzizBenA/iJN1463_plastic_producer), a genome-scale metabolic model of Pseudomonas putida KT2440: 25 reactions and 20 genes.
The model file names no subsystems; reactions are grouped by the subsystem or pathway that their identifiers have in BiGG, VMH, KEGG or MetaCyc, so a group may be only a fragment of its pathway.

reaction | equation | compartment | EC | gene rule | PMID
Acyl CoA dehydrogenase  isobutyryl CoA | 2 Isobutyryl-CoA + O2 -> 2 2-Methylprop-2-enoyl-CoA + 2 H2O | cytosol | 1.3.99.2 | - | -
Dihydroxy-acid dehydratase (2,3-dihydroxy-3-methylbutanoate) | (R)-2,3-Dihydroxy-3-methylbutanoate -> 3-Methyl-2-oxobutanoate + H2O | cytosol | 4.2.1.9 | ilvD | -
2-isopropylmalate synthase | 3-Methyl-2-oxobutanoate + Acetyl-CoA + H2O -> 3-Carboxy-3-hydroxy-4-methylpentanoate + CoA + H+ | cytosol | 2.3.3.13 | leuA | -
2-isopropylmalate hydratase | 2-Isopropylmaleate + H2O <-> 3-Carboxy-3-hydroxy-4-methylpentanoate | cytosol | 4.2.1.33 | leuC and leuD | -
Valine dehydrogenase | H2O + NAD+ + L-Valine <-> 3-Methyl-2-oxobutanoate + H+ + NADH + Ammonium | cytosol | 1.4.1.23, 1.4.1.9 | ldh | -
Valine transaminase | 2-Oxoglutarate + L-Valine <-> 3-Methyl-2-oxobutanoate + L-Glutamate | cytosol | 2.6.1.42, 2.6.1.6 | ilvE | -
Isoleucine transaminase | 2-Oxoglutarate + L-Isoleucine <-> (S)-3-Methyl-2-oxopentanoate + L-Glutamate | cytosol | 2.6.1.42 | ilvE | -
Valine dehydrogenase | H2O + L-Isoleucine + NAD+ <-> (S)-3-Methyl-2-oxopentanoate + H+ + NADH + Ammonium | cytosol | - | ldh | -
Leucine transaminase | 2-Oxoglutarate + L-Leucine <-> 4-Methyl-2-oxopentanoate + L-Glutamate | cytosol | 2.6.1.42, 2.6.1.6, 2.6.1.67 | ilvE | -
L leucine dehydrogenase | H2O + L-Leucine + NAD+ <-> 4-Methyl-2-oxopentanoate + H+ + NADH + Ammonium | cytosol | 1.4.1.9 | ldh | -
3-isopropylmalate dehydrogenase | 3-Carboxy-2-hydroxy-4-methylpentanoate + NAD+ -> 3-Carboxy-4-methyl-2-oxopentanoate + H+ + NADH | cytosol | 1.1.1.85 | leuB | -
2-Oxo-4-methyl-3-carboxypentanoate decarboxylation | 3-Carboxy-4-methyl-2-oxopentanoate + H+ -> 4-Methyl-2-oxopentanoate + CO2 | cytosol | 1.1.1.85 | PP_s0001 | -
3-isopropylmalate dehydratase | 3-Carboxy-2-hydroxy-4-methylpentanoate <-> 2-Isopropylmaleate + H2O | cytosol | 4.2.1.33 | leuC and leuD | -
Isovaleryl CoA synthetase | 3-Methylbutanoic acid + ATP + CoA -> AMP + Isovaleryl-CoA + Diphosphate | cytosol | - | PP_4063 | -
Ketol-acid reductoisomerase (2,3-dihydroxy-3-methylbutanoate) | (R)-2,3-Dihydroxy-3-methylbutanoate + NADP+ <-> (S)-2-Acetolactate + H+ + NADPH | cytosol | 1.1.1.86, 1.1.1.383 | ilvC | -
Dihydroxy-acid dehydratase (2,3-dihydroxy-3-methylbutanoate) | (R)-2,3-Dihydroxy-3-methylbutanoate -> 3-Methyl-2-oxobutanoate + H2O | cytosol | 4.2.1.9 | ilvD | -
Valyl-tRNA synthetase | ATP + TRNA(Val) + L-Valine -> AMP + Diphosphate + L-Valyl-tRNA(Val) | cytosol | 6.1.1.9 | valS | -
L-threonine deaminase | L-Threonine -> 2-Oxobutanoate + Ammonium | cytosol | 4.3.1.19 | ilvA-I or PP_4430 or ilvA-II | -
2-aceto-2-hydroxybutanoate synthase | 2-Oxobutanoate + H+ + Pyruvate -> (S)-2-Aceto-2-hydroxybutanoate + CO2 | cytosol | 2.2.1.6 | ilvH and ilvI | -
Ketol-acid reductoisomerase (2-Acetolactate) | (S)-2-Aceto-2-hydroxybutanoate + H+ + NADPH <-> (R)-2,3-Dihydroxy-3-methylpentanoate + NADP+ | cytosol | 1.1.1.86 | ilvC | -
Dihydroxy-acid dehydratase (2,3-dihydroxy-3-methylpentanoate) | (R)-2,3-Dihydroxy-3-methylpentanoate -> (S)-3-Methyl-2-oxopentanoate + H2O | cytosol | 4.2.1.9 | ilvD | -
3-hydroxyisobutyryl-CoA hydrolase | (S)-3-Hydroxyisobutyryl-CoA + H2O -> 3-Hydroxy-2-methylpropanoate + CoA + H+ | cytosol | 3.1.2.4 | - | -
3-hydroxyisobutyrate dehydrogenase | 3-Hydroxy-2-methylpropanoate + NAD+ -> H+ + (S)-Methylmalonate semialdehyde + NADH | cytosol | 1.1.1.35 | mmsB | -
L 3 aminoisobutyrate transaminase | L-Alanine + (S)-Methylmalonate semialdehyde <-> L-3-Amino-isobutanoate + Pyruvate | cytosol | - | PP_0596 | -
Acetolactate synthase | H+ + 2 Pyruvate -> (S)-2-Acetolactate + CO2 | cytosol | 2.2.1.6 | (ilvH and ilvI) or PP_1157 or PP_3365 | -

Genes: PP_0596, ilvD, mmsB, ldh, ilvE, leuB, leuC, leuD, leuA, PP_4063, ilvC, PP_s0001, valS, ilvA-I, PP_4430, ilvA-II, ilvH, ilvI, PP_1157, PP_3365

Subsystem: Valine, leucine, and isoleucine metabolism